Cardiolipin Biosynthesis CL(i-12:0/i-12:0/15:0/17:0) (SMP0553808)

Organism: Bos taurus
Category: Metabolite Pathway / Metabolic
Propagated by homology from SMP0375864

Description:
Cardiolipin (CL) is an important component of the inner mitochondrial membrane where it constitutes about 20% of the total lipid composition. It is essential for the optimal function of numerous enzymes that are involved in mitochondrial energy metabolism (Wikipedia). Cardiolipin biosynthesis occurs mainly in the mitochondria, but there also exists an alternative synthesis route for CDP-diacylglycerol that takes place in the endoplasmic reticulum. This second route may supplement this pathway. All membrane-localized enzymes are coloured dark green in the image. First, dihydroxyacetone phosphate (or glycerone phosphate) from glycolysis is used by the cytosolic enzyme glycerol-3-phosphate dehydrogenase [NAD(+)] to synthesize sn-glycerol 3-phosphate. Second, the mitochondrial outer membrane enzyme glycerol-3-phosphate acyltransferase esterifies an acyl-group to the sn-1 position of sn-glycerol 3-phosphate to form 1-acyl-sn-glycerol 3-phosphate (lysophosphatidic acid or LPA). Third, the enzyme 1-acyl-sn-glycerol-3-phosphate acyltransferase converts LPA into phosphatidic acid (PA or 1,2-diacyl-sn-glycerol 3-phosphate) by esterifying an acyl-group to the sn-2 position of the glycerol backbone. PA is then transferred to the inner mitochondrial membrane to continue cardiolipin synthesis. Fourth, magnesium-dependent phosphatidate cytidylyltransferase catalyzes the conversion of PA into CDP-diacylglycerol. Fifth, CDP-diacylglycerol--glycerol-3-phosphate 3-phosphatidyltransferase synthesizes phosphatidylglycerophosphate (PGP). Sixth, phosphatidylglycerophosphatase and protein-tyrosine phosphatase dephosphorylates PGP to form phosphatidylglycerol (PG). Last, cardiolipin synthase catalyzes the synthesis of cardiolipin by transferring a phosphatidyl group from a second CDP-diacylglycerol to PG. It requires a divalent metal cation cofactor.

Reactions among these elements:
1. Dihydroxyacetone phosphate + NADH => Glycerol 3-phosphate + NAD; enzyme: Glycerol-3-phosphate dehydrogenase [NAD(+)], cytoplasmic (GPD1)
2. Isododecanoyl-CoA + Glycerol 3-phosphate => Coenzyme A + LysoPA(i-12:0/0:0); enzyme: Glycerol-3-phosphate acyltransferase
3. LysoPA(i-12:0/0:0) + Isododecanoyl-CoA => PA(i-12:0/i-12:0) + Coenzyme A; enzyme: 1-Acyl-sn-glycerol-3-phosphate acyltransferase epsilon
4. Cytidine triphosphate + PA(i-12:0/i-12:0) => Pyrophosphate + CDP-DG(i-12:0/i-12:0); enzyme: Phosphatidate cytidylyltransferase 2
5. CDP-DG(i-12:0/i-12:0) + Glycerol 3-phosphate => PGP(i-12:0/i-12:0) + Cytidine monophosphate; enzyme: CDP-diacylglycerol--glycerol-3-phosphate 3-phosphatidyltransferase, mitochondrial

Proteins:
Glycerol-3-phosphate dehydrogenase [NAD(+)], cytoplasmic (GPD1, Q5EA88); Glycerol-3-phosphate dehydrogenase [NAD(+)], cytoplasmic (GPD1, Q2HJE6); Phosphatidate cytidylyltransferase 2 (CDS2, A0JNC1); CDP-diacylglycerol--glycerol-3-phosphate 3-phosphatidyltransferase, mitochondrial (PGS1, Q2KJ28); Glycerol-3-phosphate acyltransferase; 1-Acyl-sn-glycerol-3-phosphate acyltransferase epsilon; Phosphatidylglycerophosphatase and protein-tyrosine phosphatase 1; Cardiolipin synthase

Genes in the diagram:
GPAM, AGPAT4, PTPMT1, CRLS1

Metabolites:
CDP-DG(i-12:0/i-12:0); Coenzyme A; Cytidine monophosphate; Cytidine triphosphate; Dihydroxyacetone phosphate; Glycerol 3-phosphate; Hydrogen Ion; Isododecanoyl-CoA; LysoPA(i-12:0/0:0); NAD; NADH; PA(i-12:0/i-12:0); PG(16:0/16:0); PGP(i-12:0/i-12:0); Phosphate; Pyrophosphate; Water

References:
PMID 16305752, PMID 16276094, PMID 19393038